Alanine, aspartate and glutamate metabolism in Butyricimonas virosa DSM 23226
Subsystem of . (ModelSEED/MicrobiomeNotebooks), a genome-scale metabolic model of Butyricimonas virosa DSM 23226. It holds 17 reactions and 27 genes.
The model file names no subsystems; reactions are grouped by the subsystem or pathway that their identifiers have in BiGG, VMH, KEGG or MetaCyc, so a group may be only a fragment of its pathway.

reaction | equation | compartment | EC | gene rule | PMID
Carbon-dioxide:ammonia ligase (ADP-forming,carbamate-phosphorylating) | H2O + 2 ATP + CO2 + NH3 → 2 ADP + Phosphate + 3 H+ + Carbamoylphosphate | cytosol | 6.3.4.16, 6.3.4.16- | DKBBKL_03045 | -
L-Alanine:NAD+ oxidoreductase (deaminating) | H2O + NAD + L-Alanine ⇌ NADH + NH3 + Pyruvate + H+ | cytosol | 1.4.1.1 | DKBBKL_09365 or DKBBKL_15365 | -
L-Alanine:2-oxoglutarate aminotransferase | 2-Oxoglutarate + L-Alanine ⇌ Pyruvate + L-Glutamate | cytosol | 2.6.1.2 | DKBBKL_06085 | -
L-glutamine:D-fructose-6-phosphate isomerase (deaminating) | L-Glutamine + D-fructose-6-phosphate ⇌ L-Glutamate + D-Glucosamine phosphate | cytosol | 2.6.1.16 | DKBBKL_10320 | -
L-Glutamate:ammonia ligase (ADP-forming) | ATP + NH3 + L-Glutamate → ADP + Phosphate + L-Glutamine + H+ | cytosol | 6.3.1.2 | DKBBKL_18855 or DKBBKL_10420 or DKBBKL_18855 or DKBBKL_10420 | -
L-aspartate:L-glutamine amido-ligase (AMP-forming) | H2O + ATP + L-Aspartate + L-Glutamine → PPi + AMP + L-Glutamate + 2 H+ + L-Asparagine | cytosol | 6.3.5.4 | DKBBKL_07245 | -
L-Glutamate:NADP+ oxidoreductase (deaminating) | H2O + NADP + L-Glutamate ⇌ NADPH + NH3 + 2-Oxoglutarate + H+ | cytosol | 1.4.1.3, 1.4.1.4 | DKBBKL_04425 or DKBBKL_08535 or DKBBKL_08890 | -
L-Aspartate:2-oxoglutarate aminotransferase | 2-Oxoglutarate + L-Aspartate ⇌ L-Glutamate + Oxaloacetate | cytosol | 2.6.1.1 | DKBBKL_02175 or DKBBKL_19765 or DKBBKL_01700 | -
L-glutamate 1-carboxy-lyase (4-aminobutanoate-forming) | L-Glutamate + H+ → CO2 + GABA | cytosol | 4.1.1.15 | DKBBKL_13135 | -
L-Glutamate:NADP+ oxidoreductase (transaminating) | NADP + 2 L-Glutamate ⇌ NADPH + 2-Oxoglutarate + L-Glutamine + H+ | cytosol | 1.4.1.13 | DKBBKL_08535 or DKBBKL_08890 | -
L-Glutamine amidohydrolase | H2O + L-Glutamine → NH3 + L-Glutamate | cytosol | 3.5.1.2, 3.5.1.38, 6.3.5.4 | DKBBKL_01790 and DKBBKL_05825 and DKBBKL_05820 and (DKBBKL_05435 or DKBBKL_13150) | -
(S)-1-pyrroline-5-carboxylate:NADP+ oxidoreductase | 2 H2O + NADP + 1-Pyrroline-5-carboxylate ⇌ NADPH + L-Glutamate + H+ | cytosol | 1.5.1.12 | DKBBKL_11845 | -
L-Asparagine amidohydrolase | H2O + L-Asparagine → NH3 + L-Aspartate | cytosol | 3.5.1.1, 3.5.1.38 | DKBBKL_17210 or DKBBKL_04530 | -
L-Aspartic acid:oxygen oxidoreductase (deaminating) | H2O + O2 + L-Aspartate → NH3 + H2O2 + Oxaloacetate | cytosol | 1.4.3.16, 1.4.3.2 | DKBBKL_15555 | -
L-Citrulline:L-aspartate ligase (AMP-forming) | ATP + L-Aspartate + Citrulline → PPi + AMP + 2 H+ + L-Argininosuccinate | cytosol | 6.3.4.5 | DKBBKL_04600 | -
2-(Nomega-L-arginino)succinate arginine-lyase (fumarate-forming) | L-Argininosuccinate ⇌ L-Arginine + Fumarate | cytosol | 4.3.2.1 | DKBBKL_04575 | -
L-Aspartate ammonia-lyase | L-Aspartate ⇌ NH3 + Fumarate | cytosol | 3.5.1.38, 4.3.1.1 | DKBBKL_02385 | -